Enterobacter-Hormaechei (paromita98/RECONSTRUCTION-OF-GENOME-SCALE-METABOLIC-MODEL): phosphatidylethanolamine biosynthesis I
Organism: Enterobacter hormaechei
32 reactions and 2 genes.

1. CDP-diacylglycerol:L-serine 3-phosphatidyltransferase (rxn06044_c0), EC 2.7.8.8
   L-Serine + CDP-diacylglycerol -> 2 H+ + CMP + ps_BS  (cytosol)
   Genes: NZ_CP035385_1_3528566_3529861
   KEGG R01800; MetaNetX MNXR107178

2. Phsophatidyl-L-serine carboxy-lyase (rxn06090_c0), EC 4.1.1.65
   H+ + ps_BS -> CO2 + Phosphatidylethanolamine  (cytosol)
   Genes: NZ_CP035385_1_420565_419603
   KEGG R02055; MetaNetX MNXR107292

3. Phosphatidylserine syntase (n-C12:0) (rxn09205_c0), EC 2.7.8.8
   L-Serine + CDP-1,2-didodecanoylglycerol -> 2 H+ + CMP + phosphatidylserine didodecanoyl  (cytosol)
   Genes: NZ_CP035385_1_3528566_3529861

4. Phosphatidylserine decarboxylase (n-C12:0) (rxn09197_c0), EC 4.1.1.65
   2 H+ + phosphatidylserine didodecanoyl -> CO2 + phosphatidylethanolamine didodecanoyl  (cytosol)
   Genes: NZ_CP035385_1_420565_419603

5. Phosphatidylserine syntase (n-C14:0) (rxn09206_c0), EC 2.7.8.8
   L-Serine + CDP-1,2-ditetradecanoylglycerol -> 2 H+ + CMP + phosphatidylserine ditetradecanoyl  (cytosol)
   Genes: NZ_CP035385_1_3528566_3529861

6. Phosphatidylserine decarboxylase (n-C14:0) (rxn09198_c0), EC 4.1.1.65
   2 H+ + phosphatidylserine ditetradecanoyl -> CO2 + phosphatidylethanolamine ditetradecanoyl  (cytosol)
   Genes: NZ_CP035385_1_420565_419603

7. Phosphatidylserine syntase (n-C14:1) (rxn09207_c0), EC 2.7.8.8
   L-Serine + CDP-1,2-ditetradec-7-enoylglycerol -> 2 H+ + CMP + phosphatidylserine ditetradec-7-enoyl  (cytosol)
   Genes: NZ_CP035385_1_3528566_3529861

8. Phosphatidylserine decarboxylase (n-C14:1) (rxn09199_c0), EC 4.1.1.65
   2 H+ + phosphatidylserine ditetradec-7-enoyl -> CO2 + phosphatidylethanolamine ditetradec-7-enoyl  (cytosol)
   Genes: NZ_CP035385_1_420565_419603

9. Phosphatidylserine syntase (n-C16:0) (rxn09208_c0), EC 2.7.8.8
   L-Serine + CDP-1,2-dihexadecanoylglycerol -> 2 H+ + CMP + phosphatidylserine dihexadecanoyl  (cytosol)
   Genes: NZ_CP035385_1_3528566_3529861

10. Phosphatidylserine decarboxylase (n-C16:0) (rxn09200_c0), EC 4.1.1.65
   2 H+ + phosphatidylserine dihexadecanoyl -> CO2 + phosphatidylethanolamine dihexadecanoyl  (cytosol)
   Genes: NZ_CP035385_1_420565_419603

11. Phosphatidylserine syntase (n-C16:1) (rxn09209_c0), EC 2.7.8.8
   L-Serine + CDP-1,2-dihexadec-9-enoylglycerol -> 2 H+ + CMP + phosphatidylserine dihexadec-9-enoyl  (cytosol)
   Genes: NZ_CP035385_1_3528566_3529861

12. Phosphatidylserine decarboxylase (n-C16:1) (rxn09201_c0), EC 4.1.1.65
   2 H+ + phosphatidylserine dihexadec-9-enoyl -> CO2 + phosphatidylethanolamine dihexadec-9enoyl  (cytosol)
   Genes: NZ_CP035385_1_420565_419603

13. Phosphatidylserine syntase (n-C18:0) (rxn09210_c0), EC 2.7.8.8
   L-Serine + CDP-1,2-dioctadecanoylglycerol -> 2 H+ + CMP + phosphatidylserine dioctadecanoyl  (cytosol)
   Genes: NZ_CP035385_1_3528566_3529861

14. Phosphatidylserine decarboxylase (n-C18:0) (rxn09202_c0), EC 4.1.1.65
   2 H+ + phosphatidylserine dioctadecanoyl -> CO2 + phosphatidylethanolamine dioctadecanoyl  (cytosol)
   Genes: NZ_CP035385_1_420565_419603

15. Phosphatidylserine syntase (n-C18:1) (rxn09211_c0), EC 2.7.8.8
   L-Serine + CDP-1,2-dioctadec-11-enoylglycerol -> 2 H+ + CMP + phosphatidylserine dioctadec-11-enoyl  (cytosol)
   Genes: NZ_CP035385_1_3528566_3529861

16. Phosphatidylserine decarboxylase (n-C18:1) (rxn09203_c0), EC 4.1.1.65
   2 H+ + phosphatidylserine dioctadec-11-enoyl -> CO2 + phosphatidylethanolamine dioctadec-11-enoyl  (cytosol)
   Genes: NZ_CP035385_1_420565_419603

17. Phosphatidylserine syntase (Ecoli) (rxn10111_c0), EC 2.7.8.8
   L-Serine + CDP-diacylglycerol <-> H+ + CMP + phosphatidylserine (Ecoli)  (cytosol)
   Genes: NZ_CP035385_1_3528566_3529861

18. Phosphatidylserine decarboxylase (Ecoli) (rxn10110_c0), EC 4.1.1.65
   H+ + phosphatidylserine (Ecoli) -> CO2 + Phosphatidylethanolamine (Ecoli)  (cytosol)
   Genes: NZ_CP035385_1_420565_419603

19. isoheptadecanoyl-CDPdiacylglycerol-serine O-phosphatidyltransferase (rxn10226_c0), EC 2.7.8.8
   L-Serine + CDP-1,2-diisoheptadecanoylglycerol -> 2 H+ + CMP + Diisoheptadecanoylphosphatidylserine  (cytosol)
   Genes: NZ_CP035385_1_3528566_3529861

20. isoheptadecanoyl-phosphatidylserine decarboxylase (rxn10232_c0), EC 4.1.1.65
   2 H+ + Diisoheptadecanoylphosphatidylserine <-> CO2 + Diisoheptadecanoylphosphatidylethanolamine  (cytosol)
   Genes: NZ_CP035385_1_420565_419603

21. anteisoheptadecanoyl-CDPdiacylglycerol-serine O-phosphatidyltransferase (rxn10227_c0), EC 2.7.8.8
   L-Serine + CDP-1,2-dianteisoheptadecanoylglycerol -> 2 H+ + CMP + Dianteisoheptadecanoylphosphatidylserine  (cytosol)
   Genes: NZ_CP035385_1_3528566_3529861

22. anteisoheptadecanoyl-phosphatidylserine decarboxylase (rxn10233_c0), EC 4.1.1.65
   2 H+ + Dianteisoheptadecanoylphosphatidylserine <-> CO2 + Dianteisoheptadecanoylphosphatidylethanolamine  (cytosol)
   Genes: NZ_CP035385_1_420565_419603

23. isotetradecanoyl-CDPdiacylglycerol-serine O-phosphatidyltransferase (rxn10228_c0), EC 2.7.8.8
   L-Serine + CDP-1,2-diisotetradecanoylglycerol -> 2 H+ + CMP + Diisotetradecanoylphosphatidylserine  (cytosol)
   Genes: NZ_CP035385_1_3528566_3529861

24. isotetradecanoyl-phosphatidylserine decarboxylase (rxn10234_c0), EC 4.1.1.65
   2 H+ + Diisotetradecanoylphosphatidylserine <-> CO2 + Diisotetradecanoylphosphatidylethanolamine  (cytosol)
   Genes: NZ_CP035385_1_420565_419603

25. isopentadecanoyl-CDPdiacylglycerol-serine O-phosphatidyltransferase (rxn10229_c0), EC 2.7.8.8
   L-Serine + CDP-1,2-diisopentadecanoylglycerol -> 2 H+ + CMP + Diisopentadecanoylphosphatidylserine  (cytosol)
   Genes: NZ_CP035385_1_3528566_3529861

26. isopentadecanoyl-phosphatidylserine decarboxylase (rxn10235_c0), EC 4.1.1.65
   2 H+ + Diisopentadecanoylphosphatidylserine <-> CO2 + Diisopentadecanoylphosphatidylethanolamine  (cytosol)
   Genes: NZ_CP035385_1_420565_419603

27. anteisopentadecanoyl-CDPdiacylglycerol-serine O-phosphatidyltransferase (rxn10230_c0), EC 2.7.8.8
   L-Serine + CDP-1,2-dianteisopentadecanoylglycerol -> 2 H+ + CMP + Dianteisopentadecanoylphosphatidylserine  (cytosol)
   Genes: NZ_CP035385_1_3528566_3529861

28. anteisopentadecanoyl-phosphatidylserine decarboxylase (rxn10236_c0), EC 4.1.1.65
   2 H+ + Dianteisopentadecanoylphosphatidylserine <-> CO2 + Dianteisopentadecanoylphosphatidylethanolamine  (cytosol)
   Genes: NZ_CP035385_1_420565_419603

29. isohexadecanoyl-CDPdiacylglycerol-serine O-phosphatidyltransferase (rxn10231_c0), EC 2.7.8.8
   L-Serine + CDP-1,2-diisohexadecanoylglycerol -> 2 H+ + CMP + Diisohexadecanoylphosphatidylserine  (cytosol)
   Genes: NZ_CP035385_1_3528566_3529861

30. isohexadecanoyl-phosphatidylserine decarboxylase (rxn10237_c0), EC 4.1.1.65
   2 H+ + Diisohexadecanoylphosphatidylserine <-> CO2 + Diisohexadecanoylphosphatidylethanolamine  (cytosol)
   Genes: NZ_CP035385_1_420565_419603

31. archaetidylserine decarboxylase (rxn10440_c0), EC 4.1.1.65
   H+ + 2,3-O-phytanyl-sn-glycero-1-phosphoserine -> CO2 + 2,3-O-phytanyl-sn-glycero-1-phosphoethanolamine  (cytosol)
   Genes: NZ_CP035385_1_420565_419603
   MetaNetX MNXR96051

32. hydroxyarchaetidylserine decarboxylase (rxn10553_c0), EC 4.1.1.65
   H+ + 2-O-(3’-hydroxy)phytanyl-3-O-phytanyl-sn-glycero-l-phosphoserine -> CO2 + 2-O-(3’-hydroxy)phytanyl-3-O-phytanyl-sn-glycero-l-phosphoethanolamine  (cytosol)
   Genes: NZ_CP035385_1_420565_419603